Alanine and Aspartate Metabolism in an organism or community that the file does not name
Subsystem of SRR9205980.asm1 (Gibbons-Lab/2021_microbiome_course_data), a genome-scale metabolic model of an organism or community that the file does not name. It holds 9 reactions and 10 genes.
The model file names no subsystems; reactions are grouped by the subsystem or pathway that their identifiers have in BiGG, VMH, KEGG or MetaCyc, so a group may be only a fragment of its pathway.

1. Alanine racemase, EC 5.1.1.1
   L-Alanine <-> D-Alanine  (cytosol)
   Genes: k141_63_168 or k141_64_40

2. L-alanine transaminase, EC 2.6.1.2
   2-Oxoglutarate + L-Alanine <-> L-Glutamate + Pyruvate  (cytosol)
   Genes: k141_1_124

3. Aspartate transaminase, EC 2.6.1.1
   2-Oxoglutarate + L-Aspartate <-> L-Glutamate + Oxaloacetate  (cytosol)
   Genes: k141_1_124 or k141_47_24 or k141_47_40

4. L-asparaginase, EC 3.5.1.1, 3.5.1.38, 3.5.5.4
   L-Asparagine + H2O -> L-Aspartate + Ammonium  (periplasm)
   Genes: k141_43_190

5. L-asparaginase, EC 3.5.1.1, 3.5.1.38, 3.5.5.4
   L-Asparagine + H2O -> L-Aspartate + Ammonium  (cytosol)
   Genes: k141_43_190 or k141_57_8

6. Asparagine synthase (glutamine-hydrolysing), EC 6.3.5.4
   L-Aspartate + ATP + L-Glutamine + H2O -> AMP + L-Asparagine + L-Glutamate + H+ + Diphosphate  (cytosol)
   Genes: k141_28_35 or k141_57_8

7. Asparagine synthetase, EC 6.3.1.1, 6.3.5.4
   L-Aspartate + ATP + Ammonium -> AMP + L-Asparagine + H+ + Diphosphate  (cytosol)
   Genes: k141_28_35

8. L-aspartate oxidase, EC 1.4.3.16, 1.4.3.2
   L-Aspartate + H2O + O2 -> Hydrogen peroxide + Ammonium + Oxaloacetate  (cytosol)
   Genes: k141_48_375

9. L-aspartase, EC 4.3.1.1
   L-Aspartate -> Fumarate + Ammonium  (cytosol)
   Genes: k141_63_176

Genes: k141_63_168, k141_64_40, k141_1_124, k141_43_190, k141_57_8, k141_28_35, k141_48_375, k141_63_176, k141_47_24, k141_47_40